One subsystem of Path2Models BMID000000140325, a genome-scale metabolic model of Ammonifex degensii (strain DSM 10501 / KC4): 6 reactions and 10 genes.
The model assigns no subsystems; reactions are grouped by the KEGG pathway of their KEGG reaction, so a group may be only a fragment of its pathway. Arrows are two-way because the pipeline did not curate directions.

reaction | equation | compartment | EC | gene rule | PMID
ATP:D-glucose 6-phosphotransferase | H(+) + beta-D-glucose 6-phosphate(2-) + ADP ⇌ ATP + D-glucopyranose | intracellular | 2.7.1.1, 2.7.1.2 | Adeg_1821 | -
dTDP-6-deoxy-L-talose:NADP+ 4-oxidoreductase | H(+) + dTDP-4-dehydro-6-deoxy-L-mannose(2-) + NADPH ⇌ NADP(+) + dTDP-6-deoxy-beta-L-mannose | intracellular | 1.1.1.133, 1.1.1.134 | Adeg_1580 or MetaCyc_GHG1_1618_MONOMER | -
dTDP-4-dehydro-6-deoxy-D-glucose 3,5-epimerase | dTDP-4-dehydro-6-deoxy-L-mannose(2-) ⇌ dTDP-4-dehydro-6-deoxy-alpha-D-glucose | intracellular | 5.1.3.13 | Adeg_0259 or MetaCyc_GHG1_266_MONOMER | -
dTDPglucose 4,6-hydro-lyase | H2O + dTDP-4-dehydro-6-deoxy-alpha-D-glucose ⇌ dTDP-alpha-D-glucose | intracellular | 4.2.1.46 | Adeg_0260 or MetaCyc_GHG1_267_MONOMER | -
dTTP:alpha-D-glucose-1-phosphate thymidylyltransferase | H(+) + diphosphate(3-) + dTDP-alpha-D-glucose ⇌ H(+) + dTTP(3-) + alpha-D-glucose 1-phosphate(2-) | intracellular | 2.7.7.24, 2.7.7.33 | Adeg_0258 or MetaCyc_GHG1_265_MONOMER | -
alpha-D-Glucose 1-phosphate 1,6-phosphomutase | beta-D-glucose 6-phosphate(2-) ⇌ alpha-D-glucose 1-phosphate(2-) | intracellular | 5.4.2.2, 5.4.2.5 | Adeg_0496 | -

Genes: Adeg_1821, Adeg_1580, MetaCyc_GHG1_1618_MONOMER, Adeg_0259, MetaCyc_GHG1_266_MONOMER, Adeg_0260, MetaCyc_GHG1_267_MONOMER, Adeg_0258, MetaCyc_GHG1_265_MONOMER, Adeg_0496

Subsystem: Streptomycin biosynthesis